Starch and sucrose metabolism in Thermocrinis albus (strain DSM 14484 / JCM 11386 / HI 11/12)
Subsystem of Path2Models BMID000000140281, a genome-scale metabolic model of Thermocrinis albus (strain DSM 14484 / JCM 11386 / HI 11/12). It holds 11 reactions and 11 genes.
The model assigns no subsystems; reactions are grouped by the KEGG pathway of their KEGG reaction, so a group may be only a fragment of its pathway. Arrows are two-way because the pipeline did not curate directions.

reaction | equation | compartment | EC | gene rule | PMID
MNXR35757_i: alpha-D-Glucose 6-phosphate ketol-isomerase | beta-D-fructofuranose 6-phosphate(2-) ⇌ alpha-D-glucose 6-phosphate(2-) | intracellular | 5.3.1.9 | Thal_0917 | -
MNXR14890_i: ATP:alpha-D-glucose 6-phosphotransferase | H(+) + alpha-D-glucose 6-phosphate(2-) + ADP ⇌ ATP + alpha-D-glucose | intracellular | 2.7.1.1, 2.7.1.2 | Thal_0083 | -
MNXR14508_i: maltose glucohydrolase | maltose + H2O ⇌ 2 alpha-D-glucose | intracellular | 3.2.1.20 | Thal_1242 | -
MNXR14892_i: alpha-D-Glucose 6-phosphate phosphohydrolase | H2O + alpha-D-glucose 6-phosphate(2-) ⇌ phosphate + alpha-D-glucose | intracellular | 3.1.3.9 | Thal_0083 | -
MNXR34277_i: alpha-D-Glucose 1-phosphate 1,6-phosphomutase | alpha-D-glucose 6-phosphate(2-) ⇌ alpha-D-glucose 1-phosphate(2-) | intracellular | 5.4.2.10, 5.4.2.2, 5.4.2.5, 5.4.2.6, 5.4.2.8 | MetaCyc_GHKY_389_MONOMER | -
MNXR37123_i: UTP:alpha-D-glucose-1-phosphate uridylyltransferase | H(+) + diphosphate(3-) + UDP-D-glucose(2-) ⇌ H(+) + UTP (3-) + alpha-D-glucose 1-phosphate(2-) | intracellular | 2.7.7.9 | Thal_0477 or MetaCyc_GHKY_486_MONOMER | -
MNXR59323_i: 1,4-alpha-D-Glucan:orthophosphate alpha-D-glucosyltransferase | linear maltodextrin + alpha-D-glucose 1-phosphate(2-) ⇌ starch + phosphate | intracellular | 2.4.1.1 | Thal_1230 | -
MNXR59322_i: 1,4-alpha-D-Glucan:1,4-alpha-D-glucan 6-alpha-D-(1,4-alpha-D-glucano)-transferase | linear maltodextrin ⇌ starch | intracellular | 2.4.1.18 | Thal_0029 | -
MNXR24865_i: UDP-glucose:NAD+ 6-oxidoreductase | H2O + UDP-D-glucose(2-) + 2 NAD(+) ⇌ 3 H(+) + 2 NADH(2-) + UDP-alpha-D-glucuronate(3-) | intracellular | 1.1.1.22 | Thal_1243 or MetaCyc_GHKY_1284_MONOMER | -
MNXR59801_i: 1,4-alpha-D-Glucan:1,4-alpha-D-glucan 4-alpha-D-glycosyltransferase | maltose ⇌ D-glucopyranose + linear maltodextrin | intracellular | 2.4.1.25 | Thal_1242 | -
MNXR59368_i: ADP-glucose:1,4-alpha-D-glucan 4-alpha-D-glucosyltransferase | linear maltodextrin + ADP ⇌ ADP-D-glucose + linear maltodextrin | intracellular | 2.4.1.21 | Thal_0819 | -

Genes: Thal_0917, Thal_0083, Thal_0477, MetaCyc_GHKY_486_MONOMER, Thal_1243, MetaCyc_GHKY_1284_MONOMER, Thal_0029, Thal_1230, Thal_1242, Thal_0819, MetaCyc_GHKY_389_MONOMER